Sulfur metabolism in Vibrio vulnificus (strain YJ016)
Subsystem of Path2Models BMID000000141316, a genome-scale metabolic model of Vibrio vulnificus (strain YJ016). It holds 16 reactions and 24 genes.
The model assigns no subsystems; reactions are grouped by the KEGG pathway of their KEGG reaction, so a group may be only a fragment of its pathway. Arrows are two-way because the pipeline did not curate directions.

1. O3-acetyl-L-serine:hydrogen-sulfide 2-amino-2-carboxyethyltransferase, EC 2.5.1.47, 2.5.1.49, 2.5.1.65, 4.2.99.8
   acetate + L-cysteine zwitterion <-> O-acetyl-L-serine zwitterion + hydrogen sulfide  (intracellular)
   Genes: VV0979 or VV1133 or MetaCyc_GJ9W_1025_MONOMER or MetaCyc_GJ9W_1180_MONOMER

2. acetyl-CoA:L-serine O-acetyltransferase, EC 2.3.1.30
   CoA + O-acetyl-L-serine zwitterion <-> acetyl-CoA(4-) + L-serine  (intracellular)
   Genes: VV3088 or MetaCyc_GJ9W_3197_MONOMER

3. O4-succinyl-L-homoserine:hydrogen sulfide S-(3-amino-3-carboxypropyl)transferase, EC 2.5.1.-, 2.5.1.48, 4.2.99.9
   O-succinyl-L-homoserinate(1-) + hydrogen sulfide <-> homocysteine zwitterion + succinate(2-)  (intracellular)
   Genes: VV3008

4. Taurine, 2-oxoglutarate:O2 oxidoreductase (sulfite-forming), EC 1.14.11.17
   CO(2) + ammonioacetaldehyde + succinate(2-) + HSO(3)(-) <-> 2-oxoglutarate + taurine + dioxygen  (intracellular)
   Genes: VVA0231

5. hydrogen-sulfide:NADP+ oxidoreductase, EC 1.8.1.2, 1.8.2.2
   3 H2O + 3 NADP(+) + hydrogen sulfide <-> 3 H(+) + 3 NADPH + HSO(3)(-)  (intracellular)
   Genes: VV2966 or VV2967 or MetaCyc_GJ9W_3064_MONOMER or MetaCyc_GJ9W_3065_MONOMER

6. adenosine 3',5'-bisphosphate,sulfite:oxidized-thioredoxin oxidoreductase (3'-phosphoadenosine-5'-phosphosulfate -forming), EC 1.8.4.8
   H(+) + thioredoxin disulfide + adenosine 3',5'-bisphosphate + HSO(3)(-) <-> thioredoxin + 3'-phosphoadenosine-5'-phosphosulfate  (intracellular)
   Genes: VV2965 or MetaCyc_GJ9W_3064_MONOMER or MetaCyc_GJ9W_3063_MONOMER

7. ATP:adenylylsulfate 3'-phosphotransferase, EC 2.7.1.25
   H(+) + 3'-phosphoadenosine-5'-phosphosulfate + ADP <-> adenosine 5'-phosphosulfate + ATP  (intracellular)
   Genes: VV0414 or VV0225 or MetaCyc_GJ9W_432_MONOMER

8. ATP:sulfate adenylyltransferase, EC 2.7.7.4
   H(+) + ATP + sulfate <-> diphosphate(3-) + adenosine 5'-phosphosulfate  (intracellular)
   Genes: VV0411 or VV0412 or MetaCyc_GJ9W_429_MONOMER or MetaCyc_GJ9W_430_MONOMER

9. 3'-Phospho-5'-adenylyl sulfate 3'-phosphohydrolase, EC 3.1.3.7
   H2O + 3'-phosphoadenosine-5'-phosphosulfate <-> adenosine 5'-phosphosulfate + phosphate  (intracellular)
   Genes: VV0225 or VV0414

10. ADP:sulfate adenylyltransferase, EC 2.7.7.5
   H(+) + sulfate + ADP <-> adenosine 5'-phosphosulfate + phosphate  (intracellular)
   Genes: VV0411 or VV0412

11. Adenylylsulfate sulfohydrolase, EC 3.6.2.1
   H2O + adenosine 5'-phosphosulfate <-> 2 H(+) + AMP + sulfate  (intracellular)
   Genes: VV0411 or VV0412

12. Hydrogen-sulfide:ferredoxin oxidoreductase, EC 1.8.7.1
   8 H(+) + 3 reduced ferredoxin + HSO(3)(-) <-> 3 oxidized ferredoxin + 3 H2O + hydrogen sulfide  (intracellular)
   Genes: VV2966 or VV2967 or MetaCyc_GJ9W_3064_MONOMER

13. hydrogen-sulfide:acceptor oxidoreductase, EC 1.8.99.1
   3 H2O + hydrogen sulfide + an oxidized electron acceptor <-> 6 H(+) + AH2 + HSO(3)(-)  (intracellular)
   Genes: VV2966 or VV2967 or MetaCyc_GJ9W_1608_MONOMER or MetaCyc_GJ9W_3064_MONOMER

14. Trithionate: (acceptor) oxidoreductase, EC 1.8.99.3
   (O(3)S.S.SO(3))(2-) + H2O + 2 H2O + an oxidized electron acceptor <-> AH2 + 3 HSO(3)(-)  (intracellular)
   Genes: MetaCyc_GJ9W_1608_MONOMER

15. thiosulfate:cyanide sulfurtranserase, EC 2.8.1.1
   H(+) + hydrogen cyanide + trioxidosulfanidosulfate(1-) <-> H(+) + isothiocyanic acid + HSO(3)(-)  (intracellular)
   Genes: MetaCyc_GJ9W_128_MONOMER

16. Succinyl-CoA:L-homoserine O-succinyltransferase, EC 2.3.1.46
   CoA + O-succinyl-L-homoserinate(1-) <-> L-homoserine zwitterion + succinyl-CoA(5-)  (intracellular)
   Genes: VV1492

Genes: VV0411, VV0412, MetaCyc_GJ9W_429_MONOMER, MetaCyc_GJ9W_430_MONOMER, VV0414, VV0225, MetaCyc_GJ9W_432_MONOMER, VV3008, VV0979, VV1133, MetaCyc_GJ9W_1025_MONOMER, MetaCyc_GJ9W_1180_MONOMER, VV3088, MetaCyc_GJ9W_3197_MONOMER, VV1492, VVA0231, VV2965, MetaCyc_GJ9W_3064_MONOMER, MetaCyc_GJ9W_3063_MONOMER, VV2966, VV2967, MetaCyc_GJ9W_3065_MONOMER, MetaCyc_GJ9W_1608_MONOMER, MetaCyc_GJ9W_128_MONOMER